SRR9274647.asm1 (Gibbons-Lab/2021_microbiome_course_data): genome-scale metabolic model of an organism or community that the file does not name
File SRR9274647.asm1.xml.gz in the GitHub repository Gibbons-Lab/2021_microbiome_course_data.
Description: This model was built with CarveMe version 1.5.1

The model has 2056 reactions, 1318 metabolites and 538 genes. Metabolites by compartment: cytosol 872, extracellular space 232, periplasm 214.
The model file names no subsystems; reactions are grouped by the subsystem or pathway that their identifiers have in BiGG, VMH, KEGG or MetaCyc, so a group may be only a fragment of its pathway.

Subsystems (reactions, genes):
- Exchange and demand reactions: 231, 0
- Transport, Inner Membrane: 202, 103
- Transport: 167, 119
- Cofactor and Prosthetic Group Biosynthesis: 99, 66
- Alternate Carbon Metabolism: 93, 65
- Glycerophospholipid metabolism: 88, 9
- Nucleotide Salvage Pathway: 82, 40
- Transport, Outer Membrane Porin: 68, 2
- PHAs Metabolism: 68, 2
- Cell Envelope Biosynthesis: 46, 25
- Inorganic Ion Transport and Metabolism: 46, 46
- Transport, extracellular: 45, 29
- Amino Acid Metabolism: 41, 23
- Reactions with no subsystem: 40, 23
- Arginine and proline metabolism: 30, 19
- Purine and Pyrimidine Biosynthesis: 28, 31
- Methionine Metabolism: 28, 16
- Glycolysis / Gluconeogenesis: 24, 26
- Murein Recycling: 22, 9
- Fatty Acid Metabolism: 21, 8
- Tyrosine, Tryptophan, and Phenylalanine Metabolism: 20, 22
- Transport, Outer Membrane: 19, 0
- Valine, leucine, and isoleucine metabolism: 18, 16
- Cofactor and Prosthetic Group Metabolism: 17, 14
- Threonine and Lysine Metabolism: 15, 18
- Butanoate metabolism: 14, 10
- Nucleotide Metabolism: 14, 10
- Oxidative Phosphorylation: 14, 16
- Pentose phosphate pathway: 14, 13
- Cysteine Metabolism: 13, 12
- Amino acids and related molecules: 13, 9
- Histidine metabolism: 13, 11
- Starch and sucrose metabolism: 13, 13
- Folate Metabolism: 13, 11
- Citric Acid Cycle: 12, 13
- Purine metabolism: 12, 8
- ATP-driven transport: 12, 16
- Pyruvate metabolism: 11, 15
- Glycine and Serine Metabolism: 10, 14
- Xenobiotic tolerance: 10, 1
- Alternate Carbon and Nitrogen source, Amines and Polyamines Metabolism: 9, 1
- Polyprenyl Metabolism: 8, 3
- Glutamate metabolism: 8, 15
- Metabolite Repair: 8, 2
- Alanine and Aspartate Metabolism: 7, 11
- Glycine, serine and threonine metabolism: 7, 6
- Fatty acid activation: 7, 5
- Lipid Metabolism: 7, 3
- Transport, ABC system: 6, 12
- Carbohydrates and related molecules: 6, 4
- Pentose and glucuronate interconversions: 6, 3
- Murein Biosynthesis: 6, 5
- Nitrogen metabolism: 6, 5
- Secondary transporters: 6, 4
- Iron uptake and metabolism: 6, 3
- Fructose and mannose metabolism: 5, 3
- Membrane Lipid Metabolism: 5, 3
- Transport of unknown mechanism: 5, 1
- Redox Metabolism: 5, 3
- Aromatic Compound degradation: 5, 3
- Folate biosynthesis: 5, 3
- Valine, leucine and isoleucine degradation: 5, 3
- Aromatic Compounds Degradation, B Ketoadipate pathway: 4, 1
- Lysine metabolism: 4, 3
- Sulfur metabolism: 4, 0
- Methylglyoxal Metabolism: 4, 7
- Pyrimidine metabolism: 4, 3
- Glyoxylate and dicarboxylate metabolism: 4, 3
- Glyoxylate Metabolism: 4, 2
- Sterol Biosynthesis: 4, 1
- Fatty acid synthesis: 4, 1
- Xylan Metabolism: 4, 2
- Vitamins and Cofactor Biosynthesis: 4, 2
- Anaplerotic Reactions: 4, 4
- Thiamine metabolism: 4, 3
- Central Metabolism: 3, 4
- Amino acid metabolism: Valine, Leucine and Isoleucine biosynthesis: 3, 3
- Purine metabolism (De novo): 3, 4
- Transport, solvent extrusion: 3, 2
- PEP-dependent transporter: 3, 2
- Galactose metabolism: 3, 2
- Mannan Metabolism: 3, 1
- Inositol phosphate metabolism: 3, 2
- Nucleotides and nucleic acids: 3, 2
- Cell Wall/Membrane/Envelope Metabolism: 3, 2
- Benzoate degradation: 2, 1
- Riboflavin metabolism: 2, 3
- Selenoamino acid metabolism: 2, 2
- Lysine biosynthesis: 2, 2
- Nucleotides: 2, 2
- Stickland Reaction: 2, 3
- Glycerolipid metabolism: 2, 6
- Other Amino Acid Metabolism: 2, 3
- One carbon pool by folate: 2, 2
- Alternate Carbon, Ascorbate and Aldarate Metabolism: 2, 1
- NAD Metabolism: 2, 2
- Fatty Acid Degradation: 2, 5
- Lysine degradation: 2, 0
- Glucan Metabolism: 2, 2
- Terpenoid backbone biosynthesis: 2, 1
- Mannitol Metabolism: 2, 0
- Nicotinate and nicotinamide metabolism: 2, 1
- Channel-type facilitator: 2, 1
- Biomass and maintenance functions: 2, 1
- TCA cycle: 2, 2
- Inorganic polyphosphates metabolism: 2, 1
- Aminosugar metabolism: 2, 2
- Pantothenate and CoA biosynthesis: 1, 0
- Aminosugars metabolism: 1, 1
- Amino acid metabolism: Cysteine and Methionine metabolism: 1, 1
- IMP Biosynthesis: 1, 2
- Phenylalanine, tyrosine and tryptophan biosynthesis: 1, 2
- Cofactor and Prosthetic Group Biosynthesis, Pantothenate and CoA Biosynthesis: 1, 1
- Alanine, aspartate and glutamate metabolism: 1, 1
- Cell Envelope Biosynthesis, Cellulose Metabolism: 1, 1
- Cellulose Metabolism: 1, 1
- Carbon metabolism: 1, 0
- Heavy Metal Tolerance: 1, 1
- Pyrimidine catabolism: 1, 2
- Methionine Salvage: 1, 0
- Methane metabolism: 1, 1
- Cholesterol metabolism: 1, 2
- Energy Production and Conversion: 1, 1
- Putative Transporters: 1, 1
- Sulfite metabolism: 1, 0
- Citrate cycle (TCA cycle): 1, 1
- Lipids: 1, 1
- Fatty acid elongation: 1, 1
- L-alpha-aminoadipic acid (L-AAA) biosynthesis: 1, 0
- Laminarine Metabolism: 1, 2
- Cysteine and methionine metabolism: 1, 0
- Cofactor biosynthesis: Folate biosynthesis: 1, 1
- beta-Alanine metabolism: 1, 1
- Other: 1, 0
- Ubiquinone and other terpenoid-quinone biosynthesis: 1, 0
- ORN transport: 1, 1
- Vitamin B6 metabolism: 1, 0
- Aromatic Acid Breakdown: 1, 0
- Phenylalanine metabolism: 1, 0
- Pyruvate metabolism/TCA Reactions: 1, 1
- Calvin cycle/Pentose phosphate pathway: 1, 1
- Propanoate metabolism: 1, 2
- CoA Biosynthesis: 1, 1
- Translation: 1, 2
- Raffinose Metabolism: 1, 1
- Alternate Carbon source: 1, 1
- Oxidoreduction of electron transfer metabolites: 1, 1
- Sulfur Cysteine and methionine metabolism: 1, 0
- Thiamin Biosynthesis: 1, 1
- Tryptophan metabolism: 1, 4
- Peptidoglycan Metabolism: 1, 1
- Coenzymes and prosthetic groups: 1, 0
- ROS Detoxification: 1, 0

Biomass reaction Biomass reaction: 0.000223 10-Formyltetrahydrofolate + 0.513689 L-Alanine + 0.000223 S-Adenosyl-L-methionine + 0.295792 L-Arginine + 0.241055 L-Asparagine + 0.241055 L-Aspartate + 54.1248 ATP + 0.005205 Calcium + 0.005205 Chloride + 0.000576 Coenzyme A + 0.0001 Co2+ + 0.133508 CTP + 0.000709 Copper + 0.09158 L-Cysteine + 0.026166 DATP + 0.027017 DCTP + 0.027017 DGTP + 0.026166 DTTP + 0.000223 Flavin adenine dinucleotide oxidized + 0.006715 Fe2+ + 0.007808 Iron (Fe3+) + 0.26316 L-Glutamine + 0.26316 L-Glutamate + 0.612638 Glycine + 0.215096 GTP + 48.6015 H2O + 0.094738 L-Histidine + 0.290529 L-Isoleucine + 0.195193 Potassium + 0.450531 L-Leucine + 0.343161 L-Lysine + 0.153686 L-Methionine + 0.008675 Magnesium + 0.000223 5,10-Methylenetetrahydrofolate + 0.000691 Manganese + 0.0001 Menaquinol 8 + 0.001831 Nicotinamide adenine dinucleotide + 0.000447 Nicotinamide adenine dinucleotide phosphate + 0.185265 L-Phenylalanine + 0.221055 L-Proline + 0.000223 Pyridoxal 5'-phosphate + 0.000223 Riboflavin C17H20N4O6 + 0.215792 L-Serine + 0.004338 Sulfate + 0.000223 5,6,7,8-Tetrahydrofolate + 0.000223 Thiamine diphosphate + 0.253687 L-Threonine + 0.056843 L-Tryptophan + 0.137896 L-Tyrosine + 0.1 Undecaprenyl-diphospho-N-acetylmuramoyl-(N-acetylglucosamine)-L-ala-D-glu-meso-2,6-diaminopimeloyl-D-ala-D-ala + 0.144104 UTP + 0.423162 L-Valine + 0.000341 Zinc => 53.95 ADP + 53.95 H+ + 53.9457 Phosphate + 0.773903 Diphosphate